A KEGG organism pathway
Organism: Comamonas resistens (Prokaryotes > Bacteria > Betaproteobacteria > Comamonas)
Projected from a reference pathway through KEGG orthologs, so not all of it need apply to this organism.

Reaction sequence 1
1) ADP => dADP. dADP + Thioredoxin disulfide + H2O <=> Thioredoxin + ADP (R02017, EC 1.17.4.1). Catalysed by ribonucleoside-diphosphate reductase alpha chain: QMY55_10515, QMY55_20140; ribonucleoside-diphosphate reductase beta chain: QMY55_20145.
2) dADP <=> dATP. ATP + dADP <=> ADP + dATP (R01137, EC 2.7.4.6). Catalysed by nucleoside-diphosphate kinase: ndk (QMY55_16160).
3) New starting compound: GDP => dGDP. dGDP + Thioredoxin disulfide + H2O <=> GDP + Thioredoxin (R02019, EC 1.17.4.1). Catalysed by ribonucleoside-diphosphate reductase alpha chain: QMY55_10515, QMY55_20140; ribonucleoside-diphosphate reductase beta chain: QMY55_20145.
4) dGDP <=> dGTP. ATP + dGDP <=> ADP + dGTP (R01857, EC 2.7.4.6). Catalysed by nucleoside-diphosphate kinase: ndk.
5) New starting compound: CDP => dCDP. dCDP + Thioredoxin disulfide + H2O <=> Thioredoxin + CDP (R02024, EC 1.17.4.1). Catalysed by ribonucleoside-diphosphate reductase alpha chain: QMY55_10515, QMY55_20140; ribonucleoside-diphosphate reductase beta chain: QMY55_20145.
6) dCDP <=> dCTP. ATP + dCDP <=> ADP + dCTP (R02326, EC 2.7.4.6). Catalysed by nucleoside-diphosphate kinase: ndk.
7) New starting compound: UDP <=> dUDP. dUDP + Thioredoxin disulfide + H2O <=> Thioredoxin + UDP (R02018, EC 1.17.4.1). Catalysed by ribonucleoside-diphosphate reductase alpha chain: QMY55_10515, QMY55_20140; ribonucleoside-diphosphate reductase beta chain: QMY55_20145.
8) dUDP <=> dUTP. ATP + dUDP <=> ADP + dUTP (R02331, EC 2.7.4.6). Catalysed by nucleoside-diphosphate kinase: ndk.

Reaction sequence 2
1) UDP <=> dUDP. Reaction R02018 (QMY55_10515, QMY55_20140, QMY55_20145), as in step 7 of reaction sequence 1.
2) dUDP <=> dUTP. Reaction R02331 (ndk), as in step 8 of reaction sequence 1.
3) dUTP => dUMP. dUTP + H2O <=> dUMP + Diphosphate (R02100, EC 3.6.1.23). Catalysed by dUTP diphosphatase: dut (QMY55_06145).
4) dUMP => dTMP. dUMP + 5,10-Methylenetetrahydrofolate <=> Dihydrofolate + dTMP (R02101, EC 2.1.1.45). Catalysed by thymidylate synthase: QMY55_15985.
5) dTMP => dTDP. ATP + dTMP <=> ADP + dTDP (R02094, EC 2.7.4.9). Catalysed by dTMP kinase: tmk (QMY55_08260).
6) dTDP <=> dTTP. ATP + dTDP <=> ADP + dTTP (R02093, EC 2.7.4.6). Catalysed by nucleoside-diphosphate kinase: ndk.

Reaction sequence 3
1) IMP => Xanthosine 5'-phosphate. IMP + NAD+ + H2O <=> Xanthosine 5'-phosphate + NADH + H+ (R01130, EC 1.1.1.205). Catalysed by IMP dehydrogenase: guaB (QMY55_14065).
2) Xanthosine 5'-phosphate => GMP. ATP + Xanthosine 5'-phosphate + Ammonia <=> AMP + Diphosphate + GMP (R01230, EC 6.3.5.2). Catalysed by GMP synthase (glutamine-hydrolysing): guaA (QMY55_14080). Alternatively: ATP + Xanthosine 5'-phosphate + L-Glutamine + H2O <=> AMP + Diphosphate + GMP + L-Glutamate (R01231, EC 6.3.5.2). Catalysed by GMP synthase (glutamine-hydrolysing): guaA.
3) GMP <=> GDP. ATP + GMP <=> ADP + GDP (R00332, EC 2.7.4.8). Catalysed by guanylate kinase: gmk (QMY55_18430).
4) GDP <=> GTP. ATP + GDP <=> ADP + GTP (R00330, EC 2.7.4.6). Catalysed by nucleoside-diphosphate kinase: ndk.

Reaction sequence 4
1) UMP <=> UDP. ATP + UMP <=> ADP + UDP (R00158, EC 2.7.4.22). Catalysed by uridylate kinase: pyrH (QMY55_15775).
2) UDP <=> UTP. ATP + UDP <=> ADP + UTP (R00156, EC 2.7.4.6). Catalysed by nucleoside-diphosphate kinase: ndk.
3) UTP => CTP. ATP + UTP + Ammonia <=> ADP + Orthophosphate + CTP (R00571, EC 6.3.4.2). Catalysed by CTP synthase: QMY55_06130. Alternatively: ATP + UTP + L-Glutamine + H2O <=> ADP + Orthophosphate + CTP + L-Glutamate (R00573, EC 6.3.4.2). Catalysed by CTP synthase: QMY55_06130.
4) CTP <=> CDP. ATP + CDP <=> ADP + CTP (R00570, EC 2.7.4.6). Catalysed by nucleoside-diphosphate kinase: ndk.

Reaction sequence 5 (genes listed for only part of it)
1) AMP => IMP. Reaction R00181. No gene is listed for this step.
2) IMP => Inosine. IMP + H2O <=> Inosine + Orthophosphate (R01126, EC 3.1.3.5). Catalysed by 5'-nucleotidase: QMY55_03325, QMY55_15860; 5'/3'-nucleotidase: surE (QMY55_16190).
3) From the substrate of step 1: AMP => Adenosine. AMP + H2O <=> Adenosine + Orthophosphate (R00183, EC 3.1.3.5). Catalysed by 5'-nucleotidase: QMY55_03325, QMY55_15860; 5'/3'-nucleotidase: surE.
4) Adenosine => Inosine. Adenosine + H2O <=> Inosine + Ammonia (R01560, EC 3.5.4.4). Catalysed by purine-nucleoside/S-methyl-5'-thioadenosine phosphorylase / adenosine deaminase: QMY55_12080.
5) Inosine <=> Hypoxanthine. Inosine + Orthophosphate <=> Hypoxanthine + alpha-D-Ribose 1-phosphate (R01863, EC 2.4.2.1). Catalysed by purine-nucleoside/S-methyl-5'-thioadenosine phosphorylase / adenosine deaminase: QMY55_12080; purine/pyrimidine-nucleoside phosphorylase: QMY55_07335.
6) Hypoxanthine => Xanthine. Hypoxanthine + NAD+ + H2O <=> Xanthine + NADH + H+ (R01768, EC 1.17.1.4). Catalysed by xanthine dehydrogenase small subunit: xdhA (QMY55_02975); xanthine dehydrogenase large subunit: xdhB (QMY55_02980).
7) Xanthine => Urate. Xanthine + NAD+ + H2O <=> Urate + NADH + H+ (R02103, EC 1.17.1.4). Catalysed by xanthine dehydrogenase small subunit: xdhA; xanthine dehydrogenase large subunit: xdhB.

Reaction sequence 6
1) IMP => N6-(1,2-Dicarboxyethyl)-AMP. GTP + IMP + L-Aspartate <=> GDP + Orthophosphate + N6-(1,2-Dicarboxyethyl)-AMP (R01135, EC 6.3.4.4). Catalysed by adenylosuccinate synthase: QMY55_16085.
2) N6-(1,2-Dicarboxyethyl)-AMP => AMP. N6-(1,2-Dicarboxyethyl)-AMP <=> Fumarate + AMP (R01083, EC 4.3.2.2). Catalysed by adenylosuccinate lyase: purB (QMY55_24265).
3) AMP <=> ADP. ATP + AMP <=> 2 ADP (R00127, EC 2.7.4.3). Catalysed by adenylate kinase: adk (QMY55_10735).
4) ADP <=> ATP. ATP + NDP <=> ADP + Nucleoside triphosphate (R00331, EC 2.7.4.6). Catalysed by nucleoside-diphosphate kinase: ndk.

Reaction sequence 7
1) GMP => Guanosine. GMP + H2O <=> Guanosine + Orthophosphate (R01227, EC 3.1.3.5). Catalysed by 5'-nucleotidase: QMY55_03325, QMY55_15860; 5'/3'-nucleotidase: surE.
2) Guanosine <=> Guanine. Guanosine + Orthophosphate <=> Guanine + alpha-D-Ribose 1-phosphate (R02147, EC 2.4.2.1). Catalysed by purine-nucleoside/S-methyl-5'-thioadenosine phosphorylase / adenosine deaminase: QMY55_12080; purine/pyrimidine-nucleoside phosphorylase: QMY55_07335.
3) Guanine => Xanthine. Guanine + H2O <=> Xanthine + Ammonia (R01676, EC 3.5.4.3). Catalysed by guanine deaminase: guaD (QMY55_18065).
4) Xanthine => Urate. Reaction R02103 (xdhA, xdhB), as in step 7 of reaction sequence 5.

Further reactions
- AMP => Adenine. AMP + H2O <=> Adenine + D-Ribose 5-phosphate (R00182, EC 3.2.2.4). Catalysed by AMP nucleosidase: QMY55_21330.
- Adenine <=> AMP. AMP + Diphosphate <=> Adenine + 5-Phospho-alpha-D-ribose 1-diphosphate (R00190, EC 2.4.2.7). Catalysed by adenine phosphoribosyltransferase: QMY55_24130.
- Adenine => Hypoxanthine. Adenine + H2O <=> Hypoxanthine + Ammonia (R01244, EC 3.5.4.2). Catalysed by adenine deaminase: QMY55_18110.
- GMP => IMP. IMP + Ammonia + NADP+ <=> GMP + NADPH + H+ (R01134, EC 1.7.1.7). Catalysed by GMP reductase: QMY55_05055.
- dGTP => Deoxyguanosine. dGTP + H2O <=> Deoxyguanosine + Triphosphate (R01856, EC 3.1.5.1). Catalysed by dGTPase: QMY55_03600.
- dGMP => Deoxyguanosine. dGMP + H2O <=> Deoxyguanosine + Orthophosphate (R01968, EC 3.1.3.5). Catalysed by 5'-nucleotidase: QMY55_03325, QMY55_15860; 5'/3'-nucleotidase: surE.
- dGMP <=> dGDP. ATP + dGMP <=> ADP + dGDP (R02090, EC 2.7.4.8). Catalysed by guanylate kinase: gmk.
- Uracil => UMP. UMP + Diphosphate <=> Uracil + 5-Phospho-alpha-D-ribose 1-diphosphate (R00966, EC 2.4.2.9). Catalysed by uracil phosphoribosyltransferase: upp (QMY55_13725); pyrimidine operon attenuation protein / uracil phosphoribosyltransferase: pyrR (QMY55_19825).
- UMP => Uridine. UMP + H2O <=> Uridine + Orthophosphate (R00963, EC 3.1.3.5). Catalysed by 5'-nucleotidase: QMY55_03325, QMY55_15860; 5'/3'-nucleotidase: surE.
- Uridine <=> Uracil. Uridine + Orthophosphate <=> Uracil + alpha-D-Ribose 1-phosphate (R01876, EC 2.4.2.2). Catalysed by purine/pyrimidine-nucleoside phosphorylase: QMY55_07335.
- CMP => Cytidine. CMP + H2O <=> Cytidine + Orthophosphate (R00511, EC 3.1.3.5). Catalysed by 5'-nucleotidase: QMY55_03325, QMY55_15860; 5'/3'-nucleotidase: surE.
- Cytidine <=> Cytosine. Cytidine + Orthophosphate <=> Cytosine + alpha-D-Ribose 1-phosphate (R02296, EC 2.4.2.2). Catalysed by purine/pyrimidine-nucleoside phosphorylase: QMY55_07335.
- dUMP => dUDP. ATP + dUMP <=> ADP + dUDP (R02098, EC 2.7.4.9). Catalysed by dTMP kinase: tmk.
- dUMP => Deoxyuridine. dUMP + H2O <=> Deoxyuridine + Orthophosphate (R02102, EC 3.1.3.5). Catalysed by 5'-nucleotidase: QMY55_03325, QMY55_15860; 5'/3'-nucleotidase: surE.
- dCMP => Deoxycytidine. dCMP + H2O <=> Deoxycytidine + Orthophosphate (R01664, EC 3.1.3.5). Catalysed by 5'-nucleotidase: QMY55_03325, QMY55_15860; 5'/3'-nucleotidase: surE.
- dCTP => dUTP. dCTP + H2O <=> dUTP + Ammonia (R02325, EC 3.5.4.13). Catalysed by dCTP deaminase: dcd (QMY55_18060).
- dTMP => Thymidine. dTMP + H2O <=> Thymidine + Orthophosphate (R01569, EC 3.1.3.5). Catalysed by 5'-nucleotidase: QMY55_03325, QMY55_15860; 5'/3'-nucleotidase: surE.
- Thymidine <=> Thymine. Thymidine + Orthophosphate <=> Thymine + 2-Deoxy-D-ribose 1-phosphate (R01570, EC 2.4.2.2). Catalysed by purine/pyrimidine-nucleoside phosphorylase: QMY55_07335.
- dTTP => dTMP. dTTP + H2O <=> dTMP + Diphosphate (R11323, EC 3.6.1.-). Catalysed by nucleoside triphosphate pyrophosphatase: QMY55_13675.
- Adenosine <=> AMP. ATP + Adenosine <=> ADP + AMP (R00185, EC 2.7.1.20). Catalysed by adenosine kinase: QMY55_20155.
- Adenosine <=> Adenine. Adenosine + Orthophosphate <=> Adenine + alpha-D-Ribose 1-phosphate (R01561, EC 2.4.2.1). Catalysed by purine-nucleoside/S-methyl-5'-thioadenosine phosphorylase / adenosine deaminase: QMY55_12080; purine/pyrimidine-nucleoside phosphorylase: QMY55_07335.
- Xanthosine 5'-phosphate => Xanthosine. Xanthosine 5'-phosphate + H2O <=> Xanthosine + Orthophosphate (R02719, EC 3.1.3.5). Catalysed by 5'-nucleotidase: QMY55_03325, QMY55_15860; 5'/3'-nucleotidase: surE.
- Xanthosine <=> Xanthine. Xanthosine + Orthophosphate <=> Xanthine + alpha-D-Ribose 1-phosphate (R02297, EC 2.4.2.1). Catalysed by purine/pyrimidine-nucleoside phosphorylase: QMY55_07335.
- UTP => UMP. UTP + H2O <=> UMP + Diphosphate (R00662, EC 3.6.1.-). Catalysed by nucleoside triphosphate pyrophosphatase: QMY55_13675; UTP pyrophosphatase: QMY55_07080.
- CTP => CMP. CTP + H2O <=> CMP + Diphosphate (R00515, EC 3.6.1.-). Catalysed by nucleoside triphosphate pyrophosphatase: QMY55_13675.
- XTP => Xanthosine 5'-phosphate. XTP + H2O <=> Xanthosine 5'-phosphate + Diphosphate (R02720, EC 3.6.1.66). Catalysed by XTP/dITP diphosphohydrolase: QMY55_18410.
- dIDP <=> dITP. ATP + dIDP <=> ADP + dITP (R03530, EC 2.7.4.6). Catalysed by nucleoside-diphosphate kinase: ndk.
- dITP => 2'-Deoxyinosine 5'-phosphate. dITP + H2O <=> 2'-Deoxyinosine 5'-phosphate + Diphosphate (R03531, EC 3.6.1.66). Catalysed by XTP/dITP diphosphohydrolase: QMY55_18410.
- 2'-Deoxyinosine 5'-phosphate => Deoxyinosine. 2'-Deoxyinosine 5'-phosphate + H2O <=> Deoxyinosine + Orthophosphate (R12958, EC 3.1.3.5). Catalysed by 5'-nucleotidase: QMY55_03325, QMY55_15860; 5'/3'-nucleotidase: surE.
- IDP <=> ITP. ATP + IDP <=> ADP + ITP (R00722, EC 2.7.4.6). Catalysed by nucleoside-diphosphate kinase: ndk.
- dAMP <=> dADP. ATP + dAMP <=> ADP + dADP (R01547, EC 2.7.4.3). Catalysed by adenylate kinase: adk.
- dAMP => Deoxyadenosine. dAMP + H2O <=> Deoxyadenosine + Orthophosphate (R02088, EC 3.1.3.5). Catalysed by 5'-nucleotidase: QMY55_03325, QMY55_15860; 5'/3'-nucleotidase: surE.

The pathway described above: Nucleotide metabolism - Comamonas resistens
KEGG pathway crj01232
Class: Pathway map

Modules complete in this genome
- Adenine ribonucleotide biosynthesis, IMP => ADP,ATP (M00049)
- Guanine ribonucleotide biosynthesis, IMP => GDP,GTP (M00050)
- Pyrimidine ribonucleotide biosynthesis, UMP => UDP/UTP,CDP/CTP (M00052)
- Deoxyribonucleotide biosynthesis, ADP/GDP/CDP/UDP => dATP/dGTP/dCTP/dUTP (M00053)
- Pyrimidine deoxyribonucleotide biosynthesis, UDP => dTTP (M00938)
- Guanine ribonucleotide degradation, GMP => Urate (M00959)
- Adenine ribonucleotide degradation, AMP => Urate (M00958)
